superpathway of chorismate metabolism in an organism or community that the file does not name
Subsystem of bin83.mdl (vicru93/Community-scale-metabolic-modelling-in-AD), a genome-scale metabolic model of an organism or community that the file does not name. It holds 3 reactions.
The model file names no subsystems; reactions are grouped by the subsystem or pathway that their identifiers have in BiGG, VMH, KEGG or MetaCyc, so a group may be only a fragment of its pathway.

reaction | equation | compartment | EC | gene rule | PMID
1,4-dihydroxy-2-naphthoate octaprenyltransferase | 1-4-Dihydroxy-2-naphthoate + Farnesylfarnesylgeraniol → 2-Demethylmenaquinol 8 + CO2 + PPi | cytosol | 2.5.1.74 | - | -
5-demethylubiquinone-8 methyltransferase | 2-Octaprenyl-3-methyl-5-hydroxy-6-methoxy-1,4-benzoquinol + S-Adenosyl-L-methionine → S-Adenosyl-homocysteine + H+ + Ubiquinol-8 | cytosol | 2.1.1.64 | - | -
2-Octaprenyl-6-methoxy-benzoquinol methylase | S-Adenosyl-L-methionine + 2-Octaprenyl-6-methoxy-1,4-benzoquinol → S-Adenosyl-homocysteine + H+ + 2-Octaprenyl3-methyl-6-methoxy- 1,4-benzoquinol | cytosol | 2.1.1.201 | - | -